Beta-alanine metabolism in Blautia nov ERR2221410
Subsystem of AGORA2 Blautia nov ERR2221410, a genome-scale metabolic model of Blautia nov ERR2221410, version 2.01. It holds 3 reactions and 1 gene.

1. Aminobutyraldehyde Dehydrogenase, EC 1.2.1.-, 1.2.1.19, 1.2.1.3
   4-Aminobutanal + Water + Nicotinamide adenine dinucleotide → 4-Aminobutanoate + 2 proton + Nicotinamide adenine dinucleotide - reduced  (cytosol)
   Genes: ERR2221410.contigs.RAST.CDS.1952
   Rhea 19108; KEGG R02549; MetaNetX MNXR95191

2. 4-Aminobutyraldehyde:nad[c]+ oxidoreductase, EC 1.2.1.3
   4-Aminobutanal + Water + Nicotinamide adenine dinucleotide phosphate ⇌ 4-Aminobutanoate + 2 proton + Nicotinamide adenine dinucleotide phosphate - reduced  (cytosol)
   Genes: ERR2221410.contigs.RAST.CDS.1952
   MetaNetX MNXR14923

3. Beta-Aminopropion Aldehyde:NAD+ Oxidoreductase
   beta-Aminopropion aldehyde + Water + Nicotinamide adenine dinucleotide → beta-alanine + 2 proton + Nicotinamide adenine dinucleotide - reduced  (cytosol)
   Genes: ERR2221410.contigs.RAST.CDS.1952
   MetaNetX MNXR95891